model (cdalldorf/coralme): Pyruvate metabolism
Organism: Pseudomonas aeruginosa PAO1
7 reactions and 12 genes.
The model file names no subsystems; reactions are grouped by the subsystem or pathway that their identifiers have in BiGG, VMH, KEGG or MetaCyc, so a group may be only a fragment of its pathway.

- Acetate + ATP ⇌ Acetyl phosphate + ADP in the cytosol. Acetate kinase (EC 2.7.2.1, 2.7.2.15), encoded by ackA. Rhea 11352, 11353; KEGG R00315; MetaNetX MNXR95269.
- Acetyl-CoA + Phosphate ⇌ Acetyl phosphate + CoA in the cytosol. Phosphotransacetylase (EC 2.3.1.8), encoded by pta. Rhea 19521, 19522; KEGG R00230; MetaNetX MNXR103319.
- Acetate + ATP + CoA → Acetyl-CoA + AMP + Diphosphate in the cytosol. Acetyl-CoA synthetase (EC 6.2.1.1, 6.2.1.16), encoded by acsA or acsB or PA1997 or PA2555. Rhea 23176, 23177; KEGG R00235; MetaNetX MNXR95413.
- Acetaldehyde + H+ + NADH → Ethanol + NAD+ in the cytosol. Alcohol dehydrogenase  reverse rxn  acetaldehyde   ethanol (EC 1.1.1.1, 1.1.1.71), encoded by adhA. Rhea 25290, 25291; KEGG R00754; MetaNetX MNXR95725.
- D-Lactate + NAD+ ⇌ H+ + NADH + Pyruvate in the cytosol. D-lactate dehydrogenase (EC 1.1.1.28), encoded by ldhA. Rhea 16369, 16370; KEGG R00704; MetaNetX MNXR101037.
- H+ + Oxaloacetate → CO2 + Pyruvate in the cytosol. Oxaloacetate decarboxylase (EC 1.1.1.38, 1.1.1.40, 4.1.1.3), encoded by PA4872. Rhea 15641, 15642; KEGG R00217; MetaNetX MNXR102097.
- Hydroxy ethyl Thiamin diphosphate + Lipoamide → S-Acetyldihydrolipoamide + 3 H+ + Thiamine diphosphate in the cytosol. 2-alpha-Hydroxyethylthiamine diphosphate lipoamide (EC 2.2.1.6, 1.2.4.1), encoded by (PA3416 and PA3417) or aceE. Rhea 25249, 25250; KEGG R00226; MetaNetX MNXR95271.

Genes: ackA, acsA, acsB, PA1997, PA2555, adhA, ldhA, PA4872, pta, PA3416, PA3417, aceE